ROS detoxification in Escherichia coli KTE1
Subsystem of AGORA2 Escherichia coli KTE1, a genome-scale metabolic model of Escherichia coli KTE1, version 2.01. It holds 3 reactions and 11 genes.

reaction | equation | compartment | EC | gene rule | PMID
SPODM: Superoxide Dismutase | 2 H+ + 2 superoxide => Hydrogen peroxide + O2 | cytosol | 1.15.1.1 | WAS_RS10940 or (WAS_RS22645 or WP_000007283.1) or (WAS_RS22695 or WAS_RS28615) or WP_001297064.1 or WP_001296937.1 | -
THIORDXi: hydrogen peroxide reductase (thioredoxin) | Hydrogen peroxide + Reduced thioredoxin => 2 H2O + Oxidized thioredoxin | cytosol | 1.11.1.7 | WP_001267176.1 or WAS_RS11560 | -
r0010: Hydrogen-Peroxide:Hydrogen-Peroxide Oxidoreductase Ec:1.11.1.6 | 2 Hydrogen peroxide => 2 H2O + O2 | cytosol | 1.11.1.6 | (WAS_RS22265 or WAS_RS10760) or (WAS_RS22265 or WAS_RS10760) | -

Genes: WAS_RS10940, WAS_RS22645, WP_000007283.1, WAS_RS22695, WAS_RS28615, WP_001297064.1, WP_001296937.1, WP_001267176.1, WAS_RS11560, WAS_RS22265, WAS_RS10760